bin32.mdl (vicru93/Community-scale-metabolic-modelling-in-AD): Thiamine metabolism
Organism: an organism or community that the file does not name
6 reactions and 8 genes.
The model file names no subsystems; reactions are grouped by the subsystem or pathway that their identifiers have in BiGG, VMH, KEGG or MetaCyc, so a group may be only a fragment of its pathway.

- ATP + Toxopyrimidine → ADP + H+ + 4-Amino-5-phosphomethyl-2-methylpyrimidine in the cytosol. ATP:4-amino-5-hydroxymethyl-2-methylpyrimidine 5-phosphotransferase (EC 2.7.1.49), encoded by bin32_SPAdes_re-assembly_contigs.fa_assembly.RAST.CDS.869_mRNA and bin32_SPAdes_re-assembly_contigs.fa_assembly.RAST.CDS.869.
- ATP + H+ + 4-Amino-5-phosphomethyl-2-methylpyrimidine → ADP + 4-Amino-2-methyl-5-diphosphomethylpyrimidine in the cytosol. ATP:4-amino-2-methyl-5-phosphomethylpyrimidine phosphotransferase (EC 2.7.4.7), encoded by bin32_SPAdes_re-assembly_contigs.fa_assembly.RAST.CDS.869_mRNA and bin32_SPAdes_re-assembly_contigs.fa_assembly.RAST.CDS.869.
- 4-Methyl-5--2-phosphoethyl-thiazole + 4-Amino-2-methyl-5-diphosphomethylpyrimidine → PPi + Thiamine phosphate in the cytosol. 2-methyl-4-amino-5-hydroxymethylpyrimidine-diphosphate:4-methyl-5-(2-phosphoethyl)-thiazole 2-methyl-4-aminopyridine-5-methenyltransferase (EC 2.5.1.3), encoded by bin32_SPAdes_re-assembly_contigs.fa_assembly.RAST.CDS.870 and bin32_SPAdes_re-assembly_contigs.fa_assembly.RAST.CDS.870_mRNA.
- 2 H+ + 4-Amino-2-methyl-5-diphosphomethylpyrimidine + 2-(2-Carboxy-4-methylthiazol-5-yl)ethyl phosphate → CO2 + PPi + Thiamine phosphate in the cytosol. thiamine-phosphate diphosphorylase (EC 2.5.1.3), encoded by bin32_SPAdes_re-assembly_contigs.fa_assembly.RAST.CDS.870 and bin32_SPAdes_re-assembly_contigs.fa_assembly.RAST.CDS.870_mRNA.
- ATP + Thiamin → AMP + TPP + H+ in the cytosol. ATP:thiamine diphosphotransferase (EC 2.7.6.2), encoded by bin32_SPAdes_re-assembly_contigs.fa_assembly.RAST.CDS.1385_mRNA and bin32_SPAdes_re-assembly_contigs.fa_assembly.RAST.CDS.1385.
- ATP + 4-Methyl-5--2-hydroxyethyl-thiazole → ADP + H+ + 4-Methyl-5--2-phosphoethyl-thiazole in the cytosol. ATP:4-methyl-5-(2-hydroxyethyl)-thiazole 2-phosphotransferase (EC 2.7.1.50), encoded by bin32_SPAdes_re-assembly_contigs.fa_assembly.RAST.CDS.871_mRNA and bin32_SPAdes_re-assembly_contigs.fa_assembly.RAST.CDS.871.